Organism: Saccharomyces cerevisiae S288C
Source: YMDB

Proteins:
Probable 1-acyl-sn-glycerol-3-phosphate acyltransferase (SLC1, YDL052C, P33333); Glycerol-3-phosphate O-acyltransferase 1 (GPT1, YBL011W, P32784); Glycerol-3-phosphate O-acyltransferase 2 (GPT2, YKR067W, P36148); Lysophospholipid acyltransferase (ALE1, YOR175C, Q08548); CDP-diacylglycerol--glycerol-3-phosphate 3-phosphatidyltransferase (PGS1, YCL004W, P25578); Phosphatidate cytidylyltransferase (CDS1, YBR029C, P38221); Cardiolipin synthase (CRD1, YDL142C, Q07560); Lipase 5 (TGL5, YOR081C, Q12043); Lipase 4 (TGL4, YKR089C, P36165); Phosphatidylglycerophosphatase GEP4, mitochondrial (GEP4, YHR100C, P38812); Taz1p (N1NWI7); Cld1p (N1P9W4); Mitochondrial distribution and morphology protein 35 (MDM35, YKL053C-A, O60200); Mitochondrial distribution and morphology protein 10 (MDM10, YAL010C, P18409); Maintenance of mitochondrial morphology protein 1 (MMM1, YLL006W, P41800); Mitochondrial distribution and morphology protein 34 (MDM34, YGL219C, P53083); Phosphatidate cytidylyltransferase, mitochondrial (TAM41, YGR046W, P53230); Protein UPS1, mitochondrial (UPS1, YLR193C, Q05776); Lysophosphatidic acid:oleoyl-CoA acyltransferase 1 (LOA1, YPR139C, Q06508); Mitochondrial distribution and morphology protein 12 (MDM12, YOL009C, Q92328)

Metabolites:
Coenzyme A; Glycerol 3-phosphate; Pyrophosphate; LPA(16:0/0:0); Cytidine triphosphate; Palmityl-CoA; Dihydroxyacetone phosphate; Cytidine monophosphate; NADPH; NADP; hexadec-2-enoyl-CoA; palmitoyl-CoA; hydron; water; phosphate; PA(16:0/16:1(9Z)); CL(10:0/14:0/22:1(9Z)/22:1(9Z)); 1-MLCL(0:0/16:0/16:0/16:0); 2-MLCL(16:0/16:0/16:0/0:0); CDP-DG(10:0/14:0); CDP-DG(22:1(9Z)/22:1(9Z)); PA(10:0/14:0); PGP(16:0/16:0); PG(16:0/16:0); Glycerone phosphate

Reactions of these enzymes among the pathway's metabolites:
1. PA(10:0/14:0) + Hydrogen Ion + Cytidine triphosphate => Pyrophosphate + CDP-DG(10:0/14:0); enzyme: Phosphatidate cytidylyltransferase (CDS1), Phosphatidate cytidylyltransferase, mitochondrial (TAM41)
2. CDP-DG(10:0/14:0) + Glycerol 3-phosphate => PGP(16:0/16:0) + Hydrogen Ion + Cytidine monophosphate; enzyme: CDP-diacylglycerol--glycerol-3-phosphate 3-phosphatidyltransferase (PGS1)
3. PGP(16:0/16:0) + water => phosphate + PG(16:0/16:0); enzyme: Phosphatidylglycerophosphatase GEP4, mitochondrial (GEP4)
4. PG(16:0/16:0) + CDP-DG(22:1(9Z)/22:1(9Z)) => Cytidine monophosphate + Hydrogen Ion + CL(10:0/14:0/22:1(9Z)/22:1(9Z)); enzyme: Cardiolipin synthase (CRD1)
5. CL(10:0/14:0/22:1(9Z)/22:1(9Z)) => 1-MLCL(0:0/16:0/16:0/16:0); enzyme: Cld1p (N1P9W4)
6. 2-MLCL(16:0/16:0/16:0/0:0) => CL(10:0/14:0/22:1(9Z)/22:1(9Z)); enzyme: Taz1p (N1NWI7)

Pathway: Cardiolipin Biosynthesis CL(10:0/14:0/22:1(9Z)/22:1(9Z)) (PW004247)